Histidine metabolism in Hoylesella saccharolytica
Subsystem of 633701.0 (lanl/friendlyNets), a genome-scale metabolic model of Hoylesella saccharolytica. It holds 10 reactions and 8 genes.
The model file names no subsystems; reactions are grouped by the subsystem or pathway that their identifiers have in BiGG, VMH, KEGG or MetaCyc, so a group may be only a fragment of its pathway.

1. 5-Amino-2-oxopentanoate:2-oxoglutarate aminotransferase, EC 2.6.1.9
   2-Oxoglutarate + L-histidinol-phosphate <-> imidazole acetol-phosphate + L-Glutamate  (cytosol)
   Genes: EKY01126.1

2. 1-(5-phospho-D-ribosyl)-ATP:diphosphate phospho-alpha-D-ribosyl-transferase, EC 2.4.2.17
   ATP + PRPP -> Phosphoribosyl-ATP + PPi + H+  (cytosol)
   Genes: EKY01128.1

3. Phosphoribosyl-ATP pyrophosphohydrolase, EC 3.6.1.31
   H2O + Phosphoribosyl-ATP -> PPi + 2 H+ + Phosphoribosyl-AMP  (cytosol)
   Genes: EKY03517.1

4. 1-(5-phospho-D-ribosyl)-AMP 1,6-hydrolase, EC 3.5.4.19
   Phosphoribosyl-AMP + H2O <-> phosphoribosylformiminoaicar-phosphate  (cytosol)
   Genes: EKY03517.1

5. N-(5'-Phospho-D-ribosylformimino)-5-amino-1- (5''-phospho-D-ribosyl)-4-imidazolecarboxamide ketol-isomerase, EC 5.3.1.16
   H+ + phosphoribosylformiminoaicar-phosphate <-> phosphoribulosylformimino-AICAR-phosphate  (cytosol)
   Genes: EKY03519.1

6. Imidazole-glycerol-3-phosphate synthase, EC 2.4.2.-, 4.1.3.-, 4.3.2.10
   L-Glutamine + phosphoribulosylformimino-AICAR-phosphate -> D-erythro-imidazol-glycerol-phosphate + L-Glutamate + 2 H+ + AICAR  (cytosol)
   Genes: EKY03520.1 or EKY03518.1

7. D-erythro-1-(Imidazol-4-yl)glycerol 3-phosphate hydro-lyase, EC 4.2.1.19
   D-erythro-imidazol-glycerol-phosphate -> H2O + imidazole acetol-phosphate  (cytosol)
   Genes: EKX99489.1

8. L-Histidinol-phosphate phosphohydrolase, EC 3.1.3.15
   H2O + L-histidinol-phosphate -> L-Histidinol + Phosphate  (cytosol)
   Genes: EKX99489.1

9. L-Histidinol:NAD+ oxidoreductase, EC 1.1.1.23
   NAD + L-Histidinol <-> L-Histidinal + NADH + H+  (cytosol)
   Genes: EKY01127.1

10. L-Histidinal:NAD+ oxidoreductase, EC 1.1.1.23
   H2O + NAD + L-Histidinal -> L-Histidine + NADH + 2 H+  (cytosol)
   Genes: EKY01127.1

Genes: EKY01126.1, EKY01128.1, EKX99489.1, EKY01127.1, EKY03517.1, EKY03519.1, EKY03520.1, EKY03518.1